Scybalousia_sp900543675_corn_gapFilled_adapted (ParkinsonLab/Chicken_microbiome): glycogen biosynthesis I (from ADP-D-Glucose)
Organism: an organism or community that the file does not name
5 reactions and 2 genes.
The model file names no subsystems; reactions are grouped by the subsystem or pathway that their identifiers have in BiGG, VMH, KEGG or MetaCyc, so a group may be only a fragment of its pathway.

- Glucose-1-phosphate <=> D-glucose-6-phosphate in the cytosol. alpha-D-Glucose 1-phosphate 1,6-phosphomutase (EC 5.4.2.2, 2.7.5.1), encoded by k141_424_2104_773. KEGG R08639; MetaNetX MNXR102548.
- Ribose 1-phosphate <=> ribose-5-phosphate in the cytosol. D-Ribose 1,5-phosphomutase (EC 5.4.2.7, 2.7.5.6), encoded by k141_424_2104_773 or k141_762_9758_8586. MetaNetX MNXR106810.
- alpha-D-Hexose 1-phosphate <=> alpha-D-Hexose 6-phosphate in the cytosol. alpha-D-Hexose 1-phosphate 1,6-phosphomutase (EC 5.4.2.2, 2.7.5.1), encoded by k141_424_2104_773. KEGG R03319; MetaNetX MNXR108091.
- Glucose-1-phosphate <=> beta-D-Glucose 6-phosphate in the cytosol. alpha-D-glucose 1,6-phosphomutase (EC 5.4.2.2, 2.7.5.1), encoded by k141_424_2104_773.
- Ribose 1-phosphate <=> alpha-D-Ribose 5-phosphate in the cytosol. D-Ribose 1,5-phosphomutase (EC 5.4.2.7, 2.7.5.6), encoded by k141_424_2104_773 or k141_762_9758_8586.

Genes: k141_424_2104_773, k141_762_9758_8586